One subsystem of Pantoea.dispersa_3_model (LanCong07/maize), a genome-scale metabolic model of Pantoea dispersa: 4 reactions.
The model file names no subsystems; reactions are grouped by the subsystem or pathway that their identifiers have in BiGG, VMH, KEGG or MetaCyc, so a group may be only a fragment of its pathway.

Boundary reactions, extracellular space, both ways: Fumarate; Succinate; Thiamin.

Boundary reactions, cytosol, leaves the system: Phosphate.

Subsystem: Transport of unknown mechanism